AGORA2 Streptococcus pneumoniae GA14373: Thiamine metabolism
Organism: Streptococcus pneumoniae GA14373
9 reactions and 12 genes.

- Adenylyl-[ThiS protein] + S-sulfanylcysteine-[IscS protein] + NADPH <-> AMP + HS-[IscS protein] + NADP+ + Thiocarboxy-[ThiS protein] in the cytosol. tRNA uracil 4-sulfurtransferase, encoded by 760776.3.899_15.peg.
- ATP + L-cysteine + 1-deoxy-D-xylulose 5-phosphate + L-tyrosine -> 4-Hydroxy-benzyl alcohol + 4-Methyl-5-(2-phosphoethyl)-thiazole + L-alanine + AMP + CO2 + H2O + H+ + Diphosphate in the cytosol. thiazole phosphate synthesis, encoded by CN81_RS08800 and unknown genes.
- 2-Methyl-4-amino-5-hydroxymethylpyrimidine diphosphate + 4-Methyl-5-(2-phosphoethyl)-thiazole + H+ -> Diphosphate + Thiamin monophosphate in the cytosol. thiamine-phosphate diphosphorylase (EC 2.5.1.3), encoded by CN81_RS06940 or CN81_RS06975.
- 2-Methyl-4-amino-5-hydroxymethylpyrimidine diphosphate + 4-Methyl-5-[2-(phosphonooxy)ethyl]-1,3-thiazole-2-carboxylate + 2 H+ <-> CO2 + Diphosphate + Thiamin monophosphate in the cytosol. Thiamine-phosphate diphosphorylase, encoded by 760776.3.730_5.peg or 760776.3.737_5.peg.
- ATP + Thiamin -> AMP + H+ + Thiamine diphosphate in the cytosol. Thiamin Pyrophosphokinase (Ec 2.7.6.2), encoded by CN81_RS13065.
- H2O + Thiamin -> 4-Amino-5-hydroxymethyl-2-methylpyrimidine + 4-Methyl-5-(2-hydroxyethyl)-thiazole + H+ in the cytosol. thiaminase (EC 3.5.99.2), encoded by CN81_RS06960.
- 4-Amino-5-hydroxymethyl-2-methylpyrimidine + ATP -> 4-Amino-2-methyl-5-phosphomethylpyrimidine + ADP + H+ in the cytosol. hydroxymethylpyrimidine kinase (ATP) (EC 2.7.1.49), encoded by CN81_RS06980.
- 4-Amino-2-methyl-5-phosphomethylpyrimidine + ATP -> 2-Methyl-4-amino-5-hydroxymethylpyrimidine diphosphate + ADP in the cytosol. phosphomethylpyrimidine kinase (EC 2.7.4.7), encoded by 760776.3.738_18.peg.
- 4-Methyl-5-(2-hydroxyethyl)-thiazole + ATP -> 4-Methyl-5-(2-phosphoethyl)-thiazole + ADP + H+ in the cytosol. hydroxyethylthiazole kinase (EC 2.7.1.50), encoded by CN81_RS06970 or CN81_RS06935.

Genes: CN81_RS06970, CN81_RS06935, CN81_RS06980, 760776.3.738_18.peg, 760776.3.899_15.peg, CN81_RS08800, CN81_RS13065, CN81_RS06960, CN81_RS06940, CN81_RS06975, 760776.3.730_5.peg, 760776.3.737_5.peg